alpha-tomatine degradation in an organism or community that the file does not name
Subsystem of Gallimonas_sp944367465_corn_gapFilled_adapted (ParkinsonLab/Chicken_microbiome), a genome-scale metabolic model of an organism or community that the file does not name. It holds 15 reactions and 1 gene.

1. cellobiose glucohydrolase (rxn00020_c0), EC 3.2.1.21
   H2O + CELB -> 2 beta-D-Glucose  (cytosol)
   Genes: k141_1010_24921_26240

2. cellobiose glucohydrolase (rxn00222_c0), EC 3.2.1.21
   H2O + CELB -> 2 D-Glucose  (cytosol)
   Genes: k141_1010_24921_26240

3. beta-glucosidase (methyl-alpha-D-glucoside) (rxn09978_c0), EC 3.2.1.21
   H2O + alpha-Methyl-D-glucoside <-> D-Glucose + Methanol  (cytosol)
   Genes: k141_1010_24921_26240

4. beta-glucosidase (rxn09979_c0), EC 3.2.1.21
   H2O + beta-Methylglucoside <-> D-Glucose + Methanol  (cytosol)
   Genes: k141_1010_24921_26240

5. beta-D-Glucosyl-2-coumarinate glucohydrolase (rxn03402_c0), EC 3.2.1.21
   H2O + beta-D-Glucosyl-2-coumarinate -> D-Glucose + 2-Coumarinate  (cytosol)
   Genes: k141_1010_24921_26240

6. D-Glucoside glucohydrolase (rxn06403_c0), EC 3.2.1.21
   H2O + D-Glucoside -> D-Glucose + ROH  (cytosol)
   Genes: k141_1010_24921_26240

7. Cyanoglycoside glucohydrolase (rxn06823_c0), EC 3.2.1.21
   H2O + Cyanoglycoside -> D-Glucose + Cyanohydrin  (cytosol)
   Genes: k141_1010_24921_26240
   KEGG R04949; MetaNetX MNXR109242

8. cellobiose glucohydrolase (rxn15007_c0), EC 3.2.1.21
   H2O + beta-Cellobiose -> 2 beta-D-Glucose  (cytosol)
   Genes: k141_1010_24921_26240

9. cellobiose glucohydrolase (rxn15033_c0), EC 3.2.1.21
   H2O + alpha-Cellobiose -> 2 ALPHA-D-GLUCOSE  (cytosol)
   Genes: k141_1010_24921_26240

10. Cyanoglycoside glucohydrolase (rxn15501_c0), EC 3.2.1.21
   H2O + Cyanoglycoside -> beta-D-Glucose + Cyanohydrin  (cytosol)
   Genes: k141_1010_24921_26240

11. Cyanoglycoside glucohydrolase (rxn15502_c0), EC 3.2.1.21
   H2O + Cyanoglycoside -> Cyanohydrin + ALPHA-D-GLUCOSE  (cytosol)
   Genes: k141_1010_24921_26240

12. beta-D-Glucosyl-2-coumarinate glucohydrolase (rxn15505_c0), EC 3.2.1.21
   H2O + beta-D-Glucosyl-2-coumarinate -> beta-D-Glucose + 2-Coumarinate  (cytosol)
   Genes: k141_1010_24921_26240

13. beta-D-Glucosyl-2-coumarinate glucohydrolase (rxn15506_c0), EC 3.2.1.21
   H2O + beta-D-Glucosyl-2-coumarinate -> 2-Coumarinate + ALPHA-D-GLUCOSE  (cytosol)
   Genes: k141_1010_24921_26240

14. 1,4-beta-D-Glucan glucohydrolase (rxn15575_c0), EC 3.2.1.21
   H2O + Cellulose -> beta-D-Glucose  (cytosol)
   Genes: k141_1010_24921_26240

15. Extracellular cellulose degradation (rxn90112_c0), EC 3.2.1.21
   499 H2O + Cellulose-e0 -> 500 D-Glucose  (extracellular space)
   Genes: k141_1010_24921_26240